One subsystem of Leifsonia_xyli_subsp._xyli_str._CTCB07_SEED_model (yw595/SEED), a genome-scale metabolic model of Leifsonia xyli subsp. xyli str. CTCB07: 3 reactions and 4 genes.

- H2O + Chitobiose <=> 2 N-Acetyl-D-glucosamine in the cytosol. Hexosaminidase (EC 3.2.1.52), encoded by peg.1046.
- H2O + N-Acetyl-D-glucosamine 6-phosphate <=> Acetate + D-Glucosamine phosphate in the cytosol. N-Acetyl-D-glucosamine-6-phosphate amidohydrolase (EC 3.5.1.25), encoded by peg.1130.
- H2O + D-Glucosamine phosphate => NH3 + D-fructose-6-phosphate in the cytosol. D-Glucosamine-6-phosphate ketol-isomerase(deaminating) (EC 3.5.99.6), encoded by (peg.1011) or (peg.1091).

Subsystem: Chitin and N-acetylglucosamine utilization